One subsystem of Lactobacillus plantarum strain RI-146 (Tjmoutinho/Lactobacillus), a genome-scale metabolic model of Lactiplantibacillus plantarum: 7 reactions and 5 genes.
The model file names no subsystems; reactions are grouped by the subsystem or pathway that their identifiers have in BiGG, VMH, KEGG or MetaCyc, so a group may be only a fragment of its pathway.

1. UDP-N-acetylmuramoyl-L-alanyl-D-glutamate:L-lysine gamma-ligase (ADP-forming), EC 6.3.2.7
   ATP + L-Lysine + UDP-N-acetylmuramoyl-L-alanyl-D-glutamate <-> ADP + Phosphate + H+ + UDP-N-acetylmuramoyl-L-alanyl-D-glutamyl-L-lysine  (cytosol)
   Genes: 1590_._378_._peg_._605

2. Undecaprenyl-diphosphate phosphohydrolase, EC 3.6.1.27
   H2O + Bactoprenyl diphosphate -> Phosphate + 2 H+ + Undecaprenylphosphate  (cytosol)
   Genes: 1590_._378_._peg_._2042

3. UDPMurAc(oyl-L-Ala-D-gamma-Glu-L-Lys-D-Ala-D-Ala):undecaprenyl-phosphate phospho-N-acetylmuramoyl-pentapeptide-transferase, EC 2.7.8.13
   Undecaprenylphosphate + UDPMurAc(oyl-L-Ala-D-gamma-Glu-L-Lys-D-Ala-D-Ala) <-> UMP + MurAc(oyl-L-Ala-D-gamma-Glu-L-Lys-D-Ala-D-Ala)-diphospho- undecaprenol  (cytosol)
   Genes: 1590_._378_._peg_._2443

4. UDP-N-acetylmuramoyl-L-alanyl-gamma-D-glutamyl-meso-2,6-diaminopimeloyl-D-alanyl-D-alanine:undecaprenyl-phosphate phospho-N-acetylmuramoyl-pentapeptide-transferase, EC 2.7.8.13
   Undecaprenylphosphate + UDP-N-acetylmuramoyl-L-alanyl-D-glutamyl-6-carboxy-L-lysyl-D-alanyl- D-alanine <-> UMP + Undecaprenyl-diphospho-N-acetylmuramoyl-L-alanyl-D-glutamyl-meso-2-6-diaminopimeloyl-D-alanyl-D-alanine  (cytosol)
   Genes: 1590_._378_._peg_._2443

5. UDP-N-acetyl-D-glucosamine:undecaprenyl-diphospho-N-acetylmuramoyl-L-alanyl-gamma-D-glutamyl-meso-2,6-diaminopimeloyl-D-alanyl-D-alanine 4-beta-N-acetylglucosaminlytransferase, EC 2.4.1.227
   UDP-N-acetylglucosamine + Undecaprenyl-diphospho-N-acetylmuramoyl-L-alanyl-D-glutamyl-meso-2-6-diaminopimeloyl-D-alanyl-D-alanine <-> UDP + Undecaprenyl-diphospho-N-acetylmuramoyl--N-acetylglucosamine-L-ala-D-glu-meso-2-6-diaminopimeloyl-D-ala-D-ala  (cytosol)
   Genes: 1590_._378_._peg_._2445

6. UDP-N-acetyl-D-glucosamine:N-acetyl-alpha-D-muramyl(oyl-L-Ala-gamma-D-Glu-L-Lys-D-Ala-D-Ala)-diphosphoundecaprenol 4-beta-N-acetylglucosaminlytransferase, EC 2.4.1.227
   UDP-N-acetylglucosamine + MurAc(oyl-L-Ala-D-gamma-Glu-L-Lys-D-Ala-D-Ala)-diphospho- undecaprenol <-> UDP + Undecaprenyl-diphospho-N-acetylmuramoyl-(N-acetylglucosamine)-L-alanyl-gamma-D-glutamyl-L-lysyl-D-alanyl-D-alanine  (cytosol)
   Genes: 1590_._378_._peg_._2445

7. Undecaprenyl-diphospho-N-acetylmuramoyl-(N-acetylglucosamine)-L-alanyl-gamma-D-glutamyl-L-lysyl-D-alanyl-D-alanine:ammonia ligase (ADP-forming), EC 6.3.5.-
   ATP + NH3 + Undecaprenyl-diphospho-N-acetylmuramoyl-(N-acetylglucosamine)-L-alanyl-gamma-D-glutamyl-L-lysyl-D-alanyl-D-alanine -> ADP + Phosphate + H+ + Undecaprenyl-diphospho-N-acetylmuramoyl-(N-acetylglucosamine)-L-alanyl-D-isoglutaminyl-L-lysyl-D-alanyl-D-alanine  (cytosol)
   Genes: 1590_._378_._peg_._616

Subsystem: Peptidoglycan biosynthesis